tRNA Charging in an organism or community that the file does not name
Subsystem of iJL197 (jclachance/iJL208), a genome-scale metabolic model of an organism or community that the file does not name. It holds 21 reactions and 25 genes.

reaction | equation | compartment | EC | gene rule | PMID
Alanyl-tRNA synthetase | L-Alanine + ATP + tRNA(Ala) -> L-Alanyl-tRNA(Ala) + AMP + Diphosphate | cytosol | 6.1.1.7 | Mfl613 | -
Arginyl-tRNA synthetase | L-Arginine + ATP + tRNA(Arg) -> AMP + L-Arginyl-tRNA(Arg) + Diphosphate | cytosol | 6.1.1.19 | Mfl554 | -
aspartyl-tRNA(Asn) amidotransferase | L-Aspartyl-tRNA(Asn) + ATP + L-Glutamine + H2O -> ADP + L-Asparaginyl-tRNA(Asn) + L-Glutamate + H+ + Phosphate | cytosol | 6.3.5.6 | Mfl161 and Mfl162 | - Closed in the default model.
Asparaginyl-tRNA synthetase | L-Asparagine + ATP + tRNA(Asn) -> AMP + L-Asparaginyl-tRNA(Asn) + Diphosphate | cytosol | 6.1.1.22 | Mfl480 | -
Aspartyl-tRNA synthetase | L-Aspartate + ATP + tRNA(Asp) -> AMP + L-Aspartyl-tRNA(Asp) + Diphosphate | cytosol | 6.1.1.12, 6.1.1.23 | Mfl365 | -
Cysteinyl-tRNA synthetase | ATP + L-Cysteine + tRNA(Cys) -> AMP + L-Cysteinyl-tRNA(Cys) + Diphosphate | cytosol | 6.1.1.15, 6.1.1.16 | Mfl087 | -
glutamyl-tRNA(Gln) amidotransferase | ATP + L-Glutamine + L-Glutamyl-tRNA(Gln) + H2O -> ADP + L-Glutaminyl-tRNA(Gln) + L-Glutamate + H+ + Phosphate | cytosol | 6.3.5.7 | Mfl161 and Mfl162 and Mfl163 | -
Glycyl-tRNA synthetase | ATP + Glycine + tRNA(Gly) -> AMP + Glycyl-tRNA(Gly) + Diphosphate | cytosol | 6.1.1.14 | Mfl268 | -
Histidyl-tRNA synthetase | ATP + L-Histidine + tRNA(His) -> AMP + L-Histidyl-tRNA(His) + Diphosphate | cytosol | 6.1.1.21 | Mfl366 | -
Isoleucyl-tRNA synthetase | ATP + L-Isoleucine + tRNA(Ile) -> AMP + L-Isoleucyl-tRNA(Ile) + Diphosphate | cytosol | 6.1.1.5 | Mfl389 | -
Leucyl-tRNA synthetase | ATP + L-Leucine + tRNA(Leu) -> AMP + L-Leucyl-tRNA(Leu) + Diphosphate | cytosol | 6.1.1.4 | Mfl490 | -
Lysyl-tRNA synthetase | ATP + L-Lysine + tRNA(Lys) -> AMP + L-Lysine-tRNA (Lys) + Diphosphate | cytosol | 6.1.1.6 | Mfl673 or Mfl030 | -
Methionyl-tRNA synthetase | ATP + L-Methionine + tRNA(Met) -> AMP + L-Methionyl-tRNA (Met) + Diphosphate | cytosol | 6.1.1.10 | Mfl036 | -
Methionyl-tRNA formyltransferase | 10-Formyltetrahydrofolate + L-Methionyl-tRNA (Met) -> N-Formylmethionyl-tRNA + H+ + 5,6,7,8-Tetrahydrofolate | cytosol | 2.1.2.9 | Mfl409 | -
Phenylalanyl-tRNA synthetase | ATP + L-Phenylalanine + tRNA(Phe) -> AMP + L-Phenylalanyl-tRNA(Phe) + Diphosphate | cytosol | 6.1.1.20 | (Mfl398 and Mfl589) and Mfl399 | -
Prolyl-tRNA synthetase | ATP + L-Proline + tRNA(Pro) -> AMP + Diphosphate + L-Prolyl-tRNA(Pro) | cytosol | 6.1.1.15 | Mfl476 | -
Seryl-tRNA synthetase | ATP + L-Serine + tRNA(Ser) -> AMP + Diphosphate + L-Seryl-tRNA(Ser) | cytosol | 6.1.1.11 | Mfl017 | -
Threonyl-tRNA synthetase | ATP + L-Threonine + tRNA(Thr) -> AMP + Diphosphate + L-Threonyl-tRNA(Thr) | cytosol | 6.1.1.3 | Mfl177 | -
Tryptophanyl-tRNA synthetase | ATP + tRNA(Trp) + L-Tryptophan -> AMP + Diphosphate + L-Tryptophanyl-tRNA(Trp) | cytosol | 6.1.1.2 | Mfl192 | -
tyrosyl-tRNA synthetase | ATP + tRNA(Tyr) + L-Tyrosine -> AMP + Diphosphate + L-Tyrosyl-tRNA(Tyr) | cytosol | 6.1.1.1 | Mfl587 | -
Valyl-tRNA synthetase | ATP + tRNA(Val) + L-Valine -> AMP + Diphosphate + L-Valyl-tRNA(Val) | cytosol | 6.1.1.9 | Mfl355 | -

Genes: Mfl613, Mfl554, Mfl161, Mfl162, Mfl480, Mfl365, Mfl087, Mfl409, Mfl163, Mfl268, Mfl366, Mfl389, Mfl490, Mfl673, Mfl030, Mfl036, Mfl398, Mfl589, Mfl399, Mfl476, Mfl017, Mfl177, Mfl192, Mfl587, Mfl355